One subsystem of AGORA2 Escherichia sp 1 1 43, a genome-scale metabolic model of Escherichia sp 1 1 43, version 2.01: 5 reactions and 6 genes.

1. 2-Methylisocitrate Dehydratase, EC 4.2.1.99
   (Z)-but-2-ene-1,2,3-tricarboxylate + H2O <-> (2S,3R)-3-hydroxybutane-1,2,3-tricarboxylate  (cytosol)
   Genes: 457400.3.peg.198
   MetaNetX MNXR3548

2. Methylmalonyl-CoA mutase, EC 5.4.99.2
   Succinyl-CoA <-> (R)-methylmalonyl-CoA(5-)  (cytosol)
   Genes: 457400.3.peg.1265
   MetaNetX MNXR3604

3. 2-Oxobutanoate formate lyase, EC 2.3.1.54
   2-Oxobutanoate + CoA -> Formate + Propanoyl-CoA  (cytosol)
   Genes: 457400.3.peg.1071 or 457400.3.peg.1071 or 457400.3.peg.2059
   MetaNetX MNXR3938

4. Propionate kinase, EC 2.7.2.1
   ADP + Propanoyl phosphate <-> ATP + Propionate  (cytosol)
   Genes: 457400.3.peg.1072 or 457400.3.peg.1072
   MetaNetX MNXR4375

5. Acetate Coenzyme A Ligase (ADP-Forming), EC 6.2.1.13
   ATP + CoA + Propionate -> ADP + phosphate + Propanoyl-CoA  (cytosol)
   Genes: 457400.3.peg.347
   MetaNetX MNXR95221

Genes: 457400.3.peg.347, 457400.3.peg.198, 457400.3.peg.1265, 457400.3.peg.1071, 457400.3.peg.2059, 457400.3.peg.1072

Subsystem: Propanoate metabolism